# Cardiolipin Biosynthesis CL(14:0/18:4(6Z,9Z,12Z,15Z)/18:2(9Z,12Z)/16:1(9Z)) (PW277548)

Organism: Mus musculus
Category: Metabolic
Propagated by homology from PW203048

## Description
Cardiolipin (CL) is an important component of the inner mitochondrial membrane where it constitutes about 20% of the total lipid composition. It is essential for the optimal function of numerous enzymes that are involved in mitochondrial energy metabolism (Wikipedia). Cardiolipin biosynthesis occurs mainly in the mitochondria, but there also exists an alternative synthesis route for CDP-diacylglycerol that takes place in the endoplasmic reticulum. This second route may supplement this pathway. All membrane-localized enzymes are coloured dark green in the image. First, dihydroxyacetone phosphate (or glycerone phosphate) from glycolysis is used by the cytosolic enzyme glycerol-3-phosphate dehydrogenase [NAD(+)] to synthesize sn-glycerol 3-phosphate. Second, the mitochondrial outer membrane enzyme glycerol-3-phosphate acyltransferase esterifies an acyl-group to the sn-1 position of sn-glycerol 3-phosphate to form 1-acyl-sn-glycerol 3-phosphate (lysophosphatidic acid or LPA). Third, the enzyme 1-acyl-sn-glycerol-3-phosphate acyltransferase converts LPA into phosphatidic acid (PA or 1,2-diacyl-sn-glycerol 3-phosphate) by esterifying an acyl-group to the sn-2 position of the glycerol backbone. PA is then transferred to the inner mitochondrial membrane to continue cardiolipin synthesis. Fourth, magnesium-dependent phosphatidate cytidylyltransferase catalyzes the conversion of PA into CDP-diacylglycerol. Fifth, CDP-diacylglycerol--glycerol-3-phosphate 3-phosphatidyltransferase synthesizes phosphatidylglycerophosphate (PGP). Sixth, phosphatidylglycerophosphatase and protein-tyrosine phosphatase dephosphorylates PGP to form phosphatidylglycerol (PG). Last, cardiolipin synthase catalyzes the synthesis of cardiolipin by transferring a phosphatidyl group from a second CDP-diacylglycerol to PG. It requires a divalent metal cation cofactor.

## Reactions among these elements
1. Dihydroxyacetone phosphate + NADH => Glycerol 3-phosphate + NAD; catalysed by Glycerol-3-phosphate dehydrogenase [NAD(+)], cytoplasmic (Gpd1)
2. Tetradecanoyl-CoA  + Glycerol 3-phosphate => Coenzyme A + LysoPA(14:0/0:0); catalysed by Glycerol-3-phosphate acyltransferase (Gpam), glycerol-3-phosphate acyltransferase
3. LysoPA(14:0/0:0) + Stearidonoyl-CoA => Coenzyme A + PA(14:0/18:4(6Z,9Z,12Z,15Z)); catalysed by 1-Acyl-sn-glycerol-3-phosphate acyltransferase epsilon

## Proteins
Glycerol-3-phosphate dehydrogenase [NAD(+)], cytoplasmic (Gpd1, P13707); Glycerol-3-phosphate dehydrogenase [NAD(+)], cytoplasmic (Gpd1, Q5DTS5); 1-Acyl-sn-glycerol-3-phosphate acyltransferase epsilon (Agpat5, Q9D1E8); 1-acyl-sn-glycerol-3-phosphate acyltransferase epsilon (Agpat5, Q8CGN6); Phosphatidate cytidylyltransferase 2 (Cds2, Q99L43); Phosphatidate cytidylyltransferase 2 (Cds2, Q6NSU1); CDP-diacylglycerol--glycerol-3-phosphate 3-phosphatidyltransferase, mitochondrial (Pgs1, Q8BHF7); CDP-diacylglycerol--glycerol-3-phosphate 3-phosphatidyltransferase, mitochondrial (Pgs1, Q8R4R7); Phosphatidylglycerophosphatase and protein-tyrosine phosphatase 1 (Ptpmt1, Q66GT5); Phosphatidylglycerophosphatase and protein-tyrosine phosphatase 1 (Ptpmt1, Q9D622); Glycerol-3-phosphate acyltransferase; Cardiolipin synthase

## Genes in the diagram
Gpam, Crls1

## Metabolites
CDP-DG(18:2(9Z,12Z)/16:1(9Z)); Coenzyme A; Cytidine monophosphate; Cytidine triphosphate; Dihydroxyacetone phosphate; Glycerol 3-phosphate; Hydrogen Ion; LysoPA(14:0/0:0); NAD; NADH; PA(14:0/18:4(6Z,9Z,12Z,15Z)); PG(16:0/16:0); Phosphate; Pyrophosphate; Stearidonoyl-CoA; Tetradecanoyl-CoA ; Water